A KEGG organism pathway
Organism: Campylobacter fetus subsp. fetus 04/554 (Prokaryotes > Bacteria > Campylobacterota > Campylobacter)
Projected from a reference pathway through KEGG orthologs, so not all of it need apply to this organism.

Reactions:
- Phosphatidylcholine => (9Z,12Z,15Z)-Octadecatrienoic acid. Phosphatidylcholine + H2O <=> 1-Acyl-sn-glycero-3-phosphocholine + (9Z,12Z,15Z)-Octadecatrienoic acid (R07859, EC 3.1.1.4). Catalysed by phospholipase A1/A2: pldA (CFF04554_0198).
- Phosphatidylcholine => (9Z,12Z,15Z)-Octadecatrienoic acid. Phosphatidylcholine + H2O <=> 2-Acyl-sn-glycero-3-phosphocholine + (9Z,12Z,15Z)-Octadecatrienoic acid (R07860, EC 3.1.1.32). Catalysed by phospholipase A1/A2: pldA.

Name of this pathway: alpha-Linolenic acid metabolism - Campylobacter fetus subsp. fetus 04/554
KEGG pathway cft00592
Class: Metabolism > Lipid metabolism
